1673717.0 (lanl/friendlyNets): Fatty acid elongation
Organism: Anaeromassilibacillus senegalensis
6 reactions and 1 gene.
The model file names no subsystems; reactions are grouped by the subsystem or pathway that their identifiers have in BiGG, VMH, KEGG or MetaCyc, so a group may be only a fragment of its pathway.

1. Hexanoyl-CoA:acetyl-CoA C-acyltransferase, EC 2.3.1.16
   Hexanoyl-CoA + Acetyl-CoA ⇌ 3-Oxooctanoyl-CoA + CoA  (cytosol)
   Genes: WP_050698236.1

2. Octanoyl-CoA:acetyl-CoA C-acyltransferase, EC 2.3.1.16
   Octanoyl-CoA + Acetyl-CoA ⇌ 3-Oxodecanoyl-CoA + CoA  (cytosol)
   Genes: WP_050698236.1 or WP_050698236.1

3. myristoyl-CoA:acetylCoA C-myristoyltransferase, EC 2.3.1.155, 2.3.1.16
   Myristoyl-CoA + Acetyl-CoA ⇌ 3-Oxopalmitoyl-CoA + CoA  (cytosol)
   Genes: WP_050698236.1

4. Decanoyl-CoA:acetyl-CoA C-acyltransferase, EC 2.3.1.16
   Decanoyl-CoA + Acetyl-CoA ⇌ 3-Oxododecanoyl-CoA + CoA  (cytosol)
   Genes: WP_050698236.1 or WP_050698236.1

5. butanoyl-CoA:acetyl-CoA C-butanoyltransferase, EC 2.3.1.16, 2.3.1.9
   Butyryl-CoA + Acetyl-CoA ⇌ 3-Oxohexanoyl-CoA + CoA  (cytosol)
   Genes: WP_050698236.1 or WP_050698236.1

6. Lauroyl-CoA:acetyl-CoA C-acyltransferase, EC 2.3.1.16
   Lauroyl-CoA + Acetyl-CoA ⇌ 3-Oxotetradecanoyl-CoA + CoA  (cytosol)
   Genes: WP_050698236.1 or WP_050698236.1